Valine, leucine, and isoleucine metabolism in an organism or community that the file does not name
Subsystem of ModelinRefCondition_sl2a6o_c (bgoli/cbmpy-dev), a genome-scale metabolic model of an organism or community that the file does not name. It holds 14 reactions.
The model file names no subsystems; reactions are grouped by the subsystem or pathway that their identifiers have in BiGG, VMH, KEGG or MetaCyc, so a group may be only a fragment of its pathway.

1. 3-isopropylmalate dehydrogenase reversible (IPMD), EC 1.1.1.85
   NAD+ + 3-Carboxy-2-hydroxy-4-methylpentanoate => H+ + NADH + 3-Carboxy-4-methyl-2-oxopentanoate  (cytosol)

2. 2-Oxo-4-methyl-3-carboxypentanoate decarboxylation (OMCDC), EC 1.1.1.85
   H+ + 3-Carboxy-4-methyl-2-oxopentanoate => CO2 + 4-Methyl-2-oxopentanoate  (cytosol)

3. leucine transaminase (irreversible) (LEUTAi), EC 2.6.1.42, 2.6.1.6, 2.6.1.67
   L-Glutamate + 4-Methyl-2-oxopentanoate => 2-Oxoglutarate + L-Leucine  (cytosol)

4. valine transaminase (VALTA), EC 2.6.1.42, 2.6.1.6
   2-Oxoglutarate + L-Valine <=> L-Glutamate + 3-Methyl-2-oxobutanoate  (cytosol)

5. 2-isopropylmalate synthase (IPPS), EC 2.3.3.13
   H2O + Acetyl-CoA + 3-Methyl-2-oxobutanoate => H+ + CoA + 3-Carboxy-3-hydroxy-4-methylpentanoate  (cytosol)

6. 2-isopropylmalate hydratase (IPPMIb), EC 4.2.1.33
   H2O + 2-Isopropylmaleate <=> 3-Carboxy-3-hydroxy-4-methylpentanoate  (cytosol)

7. leucine transaminase (LEUTA), EC 2.6.1.42, 2.6.1.6, 2.6.1.67
   2-Oxoglutarate + L-Leucine <=> L-Glutamate + 4-Methyl-2-oxopentanoate  (cytosol)

8. isoleucine transaminase (ILETA), EC 2.6.1.42
   2-Oxoglutarate + L-Isoleucine <=> L-Glutamate + (S)-3-Methyl-2-oxopentanoate  (cytosol)

9. Dihydroxy-acid dehydratase (2,3-dihydroxy-3-methylpentanoate) (DHAD2), EC 4.2.1.9
   (R)-2,3-Dihydroxy-3-methylpentanoate => H2O + (S)-3-Methyl-2-oxopentanoate  (cytosol)

10. acetolactate synthase (ACLS), EC 2.2.1.6
   H+ + 2 Pyruvate => CO2 + (S)-2-Acetolactate  (cytosol)

11. L-threonine deaminase (THRD_L), EC 4.3.1.19
   L-Threonine => Ammonium + 2-Oxobutanoate  (cytosol)

12. 2-aceto-2-hydroxybutanoate synthase (ACHBS), EC 2.2.1.6
   H+ + Pyruvate + 2-Oxobutanoate => CO2 + (S)-2-Aceto-2-hydroxybutanoate  (cytosol)

13. 3-isopropylmalate dehydratase (IPPMIa), EC 4.2.1.33
   3-Carboxy-2-hydroxy-4-methylpentanoate <=> H2O + 2-Isopropylmaleate  (cytosol)

14. dihydroxy-acid dehydratase (2,3-dihydroxy-3-methylbutanoate) (DHAD1), EC 4.2.1.9
   (R)-2,3-Dihydroxy-3-methylbutanoate => H2O + 3-Methyl-2-oxobutanoate  (cytosol)